One subsystem of AGORA2 Staphylococcus capitis VCU116, a genome-scale metabolic model of Staphylococcus capitis VCU116, version 2.01: 7 reactions and 21 genes.

1. Histidase, EC 4.3.1.3
   L-histidine → Ammonium + Urocanate  (cytosol)
   Genes: WP_002434518.1 or SEVCU116_RS05530

2. Urocanase, EC 4.2.1.49
   H2O + Urocanate → 4-Imidazolone-5-propanoate  (cytosol)
   Genes: SEVCU116_RS02520 or WP_002432204.1

3. Imidazolonepropionase, EC 3.5.2.7
   4-Imidazolone-5-propanoate + H2O → N-Formimidoyl-L-glutamate + H+  (cytosol)
   Genes: (SEVCU116_RS02525 or WP_002432478.1) or (WP_002435862.1 or SEVCU116_RS05210)

4. formimidoylglutamase, EC 3.5.3.8
   N-Formimidoyl-L-glutamate + H2O + H+ → Formamide + L-glutamate  (cytosol)
   Genes: SEVCU116_RS02510 or SEVCU116_RS09710

5. Imidazole Acetaldeyde Dehydrogenase, EC 1.2.1.3
   H2O + imidazole-4-acetaldehyde + NAD+ → 2 H+ + imidazol-4-ylacetate + NADH  (cytosol)
   Genes: WP_002435811.1 or WP_002435896.1 or SEVCU116_RS03595 or SEVCU116_RS05385 or WP_002432802.1 or WP_002434431.1 or WP_002432850.1 or SEVCU116_RS05020

6. iad[c] amidohydrolase, EC 3.5.1.4
   H2O + Indole-3-acetamide → indole-3-acetate + Ammonium  (cytosol)
   Genes: SEVCU116_RS06730 or SEVCU116_RS00175

7. N-Formyl-L-aspartate amidohydrolase
   H2O + N-Formyl-L-aspartate ⇌ L-aspartate + Formate  (cytosol)
   Genes: SEVCU116_RS03585

Subsystem: Histidine metabolism